# Carbon metabolism - Salmonella enterica subsp. enterica serovar Enteritidis EC20090193
KEGG pathway seno01200
Organism: Salmonella enterica subsp. enterica serovar Enteritidis EC20090193 (Prokaryotes > Bacteria > Enterobacteria > Salmonella)
Genes are placed on KEGG's reference pathway by orthology. The organism may not use every step.
Class: Pathway map

Pentose phosphate pathway (Pentose phosphate cycle) (module M00004, complete in this genome)
1. beta-D-Glucose 6-phosphate => D-Glucono-1,5-lactone 6-phosphate. beta-D-Glucose 6-phosphate + NADP+ <=> D-Glucono-1,5-lactone 6-phosphate + NADPH + H+ (R02736, EC 1.1.1.363, 1.1.1.49). Catalysed by glucose-6-phosphate 1-dehydrogenase: AU37_05770. Alternatively: beta-D-Glucose 6-phosphate + NAD+ <=> D-Glucono-1,5-lactone 6-phosphate + NADH + H+ (R10907, EC 1.1.1.363). Catalysed by glucose-6-phosphate 1-dehydrogenase: AU37_05770.
2. D-Glucono-1,5-lactone 6-phosphate => 6-Phospho-D-gluconate. D-Glucono-1,5-lactone 6-phosphate + H2O <=> 6-Phospho-D-gluconate (R02035, EC 3.1.1.31). Catalysed by 6-phosphogluconolactonase: AU37_03785.
3. 6-Phospho-D-gluconate => D-Ribulose 5-phosphate. 6-Phospho-D-gluconate + NADP+ <=> D-Ribulose 5-phosphate + CO2 + NADPH + H+ (R01528, EC 1.1.1.44). Catalysed by 6-phosphogluconate dehydrogenase: AU37_10505. Alternatively: 6-Phospho-D-gluconate + NAD+ <=> D-Ribulose 5-phosphate + CO2 + NADH + H+ (R10221, EC 1.1.1.343). Catalysed by 6-phosphogluconate dehydrogenase: AU37_10505.
4. D-Ribulose 5-phosphate <=> D-Xylulose 5-phosphate (R01529, EC 5.1.3.1). Catalysed by ribulose-phosphate 3-epimerase: AU37_17075, AU37_20020.
5. From the product of step 3: D-Ribulose 5-phosphate <=> D-Ribose 5-phosphate. D-Ribose 5-phosphate <=> D-Ribulose 5-phosphate (R01056, EC 5.3.1.6). Catalysed by ribose 5-phosphate isomerase A: AU37_14780.
6. D-Ribose 5-phosphate + D-Xylulose 5-phosphate <=> Sedoheptulose 7-phosphate + D-Glyceraldehyde 3-phosphate. Sedoheptulose 7-phosphate + D-Glyceraldehyde 3-phosphate <=> D-Ribose 5-phosphate + D-Xylulose 5-phosphate (R01641, EC 2.2.1.1). Catalysed by transketolase: AU37_11750, AU37_11755, AU37_12455, AU37_14845.
7. Sedoheptulose 7-phosphate + D-Glyceraldehyde 3-phosphate <=> D-Erythrose 4-phosphate + D-Fructose 6-phosphate (R08575, EC 2.2.1.2). Catalysed by transaldolase: AU37_00025, AU37_12450.
8. D-Erythrose 4-phosphate + D-Xylulose 5-phosphate <=> D-Fructose 6-phosphate + D-Glyceraldehyde 3-phosphate. D-Fructose 6-phosphate + D-Glyceraldehyde 3-phosphate <=> D-Erythrose 4-phosphate + D-Xylulose 5-phosphate (R01067, EC 2.2.1.1). Catalysed by transketolase: AU37_11750, AU37_11755, AU37_12455, AU37_14845.
9. D-Fructose 6-phosphate <=> alpha-D-Glucose 6-phosphate. alpha-D-Glucose 6-phosphate <=> D-Fructose 6-phosphate (R13199, EC 5.3.1.9). Catalysed by glucose-6-phosphate isomerase: pgi (AU37_20650).
10. alpha-D-Glucose 6-phosphate <=> beta-D-Glucose 6-phosphate (R02739, EC 5.3.1.9). Catalysed by glucose-6-phosphate isomerase: pgi.

Glycolysis (Embden-Meyerhof pathway), glucose => pyruvate (module M00001, complete in this genome)
1. alpha-D-Glucose => alpha-D-Glucose 6-phosphate. ATP + alpha-D-Glucose <=> ADP + alpha-D-Glucose 6-phosphate (R01786, EC 2.7.1.2). Catalysed by glucokinase: glk (AU37_12105).
2. alpha-D-Glucose 6-phosphate <=> D-Fructose 6-phosphate. Reaction R13199 (pgi), as in step 9 of module M00004.
3. D-Fructose 6-phosphate => D-Fructose 1,6-bisphosphate. ATP + D-Fructose 6-phosphate <=> ADP + D-Fructose 1,6-bisphosphate (R00756, EC 2.7.1.11). Catalysed by 6-phosphofructokinase 1: AU37_19930; 6-phosphofructokinase 2: AU37_08895.
4. D-Fructose 1,6-bisphosphate <=> Glycerone phosphate + D-Glyceraldehyde 3-phosphate (R01068, EC 4.1.2.13). Catalysed by fructose-bisphosphate aldolase, class II: AU37_14805; fructose-bisphosphate aldolase, class I: AU37_10795.
5. Glycerone phosphate <=> D-Glyceraldehyde 3-phosphate. D-Glyceraldehyde 3-phosphate <=> Glycerone phosphate (R01015, EC 5.3.1.1). Catalysed by triosephosphate isomerase (TIM): AU37_20025.
6. D-Glyceraldehyde 3-phosphate <=> 3-Phospho-D-glyceroyl phosphate. D-Glyceraldehyde 3-phosphate + Orthophosphate + NAD+ <=> 3-Phospho-D-glyceroyl phosphate + NADH + H+ (R01061, EC 1.2.1.12). Catalysed by glyceraldehyde 3-phosphate dehydrogenase (phosphorylating): AU37_09130.
7. 3-Phospho-D-glyceroyl phosphate <=> 3-Phospho-D-glycerate. ATP + 3-Phospho-D-glycerate <=> ADP + 3-Phospho-D-glyceroyl phosphate (R01512, EC 2.7.2.3). Catalysed by phosphoglycerate kinase: AU37_14810.
8. 3-Phospho-D-glycerate <=> 2-Phospho-D-glycerate. 2-Phospho-D-glycerate <=> 3-Phospho-D-glycerate (R01518, EC 5.4.2.11, 5.4.2.12). Catalysed by 2,3-bisphosphoglycerate-dependent phosphoglycerate mutase: gpmA (AU37_03720); 2,3-bisphosphoglycerate-independent phosphoglycerate mutase: AU37_18200; 2,3-bisphosphoglycerate-dependent phosphoglycerate mutase: AU37_22425.
9. 2-Phospho-D-glycerate <=> Phosphoenolpyruvate. 2-Phospho-D-glycerate <=> Phosphoenolpyruvate + H2O (R00658, EC 4.2.1.11). Catalysed by enolase 1/2/3: eno (AU37_14185).
10. Phosphoenolpyruvate => Pyruvate. ATP + Pyruvate <=> ADP + Phosphoenolpyruvate (R00200, EC 2.7.1.40). Catalysed by pyruvate kinase: AU37_05760, AU37_08640.

Citrate cycle (TCA cycle, Krebs cycle) (module M00009, complete in this genome)
1. Acetyl-CoA + Oxaloacetate <=> Citrate. Citrate + CoA <=> Acetyl-CoA + H2O + Oxaloacetate (R00351, EC 2.3.3.1, 2.3.3.5). Catalysed by citrate synthase: gltA (AU37_03505); 2-methylcitrate synthase: AU37_01775.
2. Citrate => Isocitrate. Citrate <=> cis-Aconitate + H2O (R01325, EC 4.2.1.3). Catalysed by aconitate hydratase: AU37_06800; aconitate hydratase 2 / 2-methylisocitrate dehydratase: AU37_00805. Then: Isocitrate <=> cis-Aconitate + H2O (R01900, EC 4.2.1.3). Catalysed by aconitate hydratase: AU37_06800; aconitate hydratase 2 / 2-methylisocitrate dehydratase: AU37_00805. Alternatively: Citrate <=> Isocitrate (R01324, EC 4.2.1.3). Catalysed by aconitate hydratase: AU37_06800; aconitate hydratase 2 / 2-methylisocitrate dehydratase: AU37_00805.
3. Isocitrate => 2-Oxoglutarate. Isocitrate + NADP+ <=> Oxalosuccinate + NADPH + H+ (R01899, EC 1.1.1.42). Catalysed by isocitrate dehydrogenase: AU37_09385. Then: Oxalosuccinate <=> 2-Oxoglutarate + CO2 (R00268, EC 1.1.1.42). Catalysed by isocitrate dehydrogenase: AU37_09385. Alternatively: Isocitrate + NADP+ <=> 2-Oxoglutarate + CO2 + NADPH + H+ (R00267, EC 1.1.1.42). Catalysed by isocitrate dehydrogenase: AU37_09385.
4. 2-Oxoglutarate + Enzyme N6-(lipoyl)lysine => [Dihydrolipoyllysine-residue succinyltransferase] S-succinyldihydrolipoyllysine. 2-Oxoglutarate + Thiamin diphosphate <=> 3-Carboxy-1-hydroxypropyl-ThPP + CO2 (R00621, EC 1.2.4.2). Catalysed by 2-oxoglutarate dehydrogenase E1 component: AU37_03530. Then: 3-Carboxy-1-hydroxypropyl-ThPP + Enzyme N6-(lipoyl)lysine <=> [Dihydrolipoyllysine-residue succinyltransferase] S-succinyldihydrolipoyllysine + Thiamin diphosphate (R03316, EC 1.2.4.2). Catalysed by 2-oxoglutarate dehydrogenase E1 component: AU37_03530. Alternatively: 2-Oxoglutarate + Enzyme N6-(lipoyl)lysine <=> [Dihydrolipoyllysine-residue succinyltransferase] S-succinyldihydrolipoyllysine + CO2 (R01700, EC 1.2.4.2). Catalysed by 2-oxoglutarate dehydrogenase E1 component: AU37_03530.
5. [Dihydrolipoyllysine-residue succinyltransferase] S-succinyldihydrolipoyllysine => Succinyl-CoA + Enzyme N6-(dihydrolipoyl)lysine. Succinyl-CoA + Enzyme N6-(dihydrolipoyl)lysine <=> CoA + [Dihydrolipoyllysine-residue succinyltransferase] S-succinyldihydrolipoyllysine (R02570, EC 2.3.1.61). Catalysed by 2-oxoglutarate dehydrogenase E2 component (dihydrolipoamide succinyltransferase): AU37_03535.
6. Enzyme N6-(dihydrolipoyl)lysine => Enzyme N6-(lipoyl)lysine. Enzyme N6-(dihydrolipoyl)lysine + NAD+ <=> Enzyme N6-(lipoyl)lysine + NADH + H+ (R07618, EC 1.8.1.4). Catalysed by dihydrolipoyl dehydrogenase: AU37_00780.
7. Succinyl-CoA <=> Succinate. ATP + Succinate + CoA <=> ADP + Orthophosphate + Succinyl-CoA (R00405, EC 6.2.1.5). Catalysed by succinyl-CoA synthetase alpha subunit: AU37_03545; succinyl-CoA synthetase beta subunit: sucC (AU37_03540).
8. Succinate <=> Fumarate. Quinone + Succinate <=> Hydroquinone + Fumarate (R02164, EC 1.3.5.1). Catalysed by succinate dehydrogenase flavoprotein subunit: sdhA (AU37_03520); succinate dehydrogenase iron-sulfur subunit: sdhB (AU37_03525); succinate dehydrogenase cytochrome b subunit: sdhC (AU37_03510); succinate dehydrogenase membrane anchor subunit: sdhD (AU37_03515); succinate dehydrogenase flavoprotein subunit: AU37_21255; succinate dehydrogenase iron-sulfur subunit: AU37_21250; succinate dehydrogenase subunit C: AU37_21245; succinate dehydrogenase subunit D: AU37_21240.
9. Fumarate <=> (S)-Malate. (S)-Malate <=> Fumarate + H2O (R01082, EC 4.2.1.2). Catalysed by fumarate hydratase, class I: AU37_08180, AU37_21055; fumarate hydratase subunit alpha: AU37_03670; fumarate hydratase subunit beta: AU37_03665; fumarate hydratase, class II: fumC (AU37_08175).
10. (S)-Malate <=> Oxaloacetate. (S)-Malate + NAD+ <=> Oxaloacetate + NADH + H+ (R00342, EC 1.1.1.37). Catalysed by malate dehydrogenase: AU37_16465.

Methylcitrate cycle (module M00982, complete in this genome)
1. Oxaloacetate + Propanoyl-CoA <=> 2-Methylcitrate. 2-Methylcitrate + CoA <=> Propanoyl-CoA + Oxaloacetate + H2O (R00931, EC 2.3.3.5). Catalysed by 2-methylcitrate synthase: AU37_01775.
2. 2-Methylcitrate => 2-Methyl-trans-aconitate. Reaction R11263. No gene is listed for this step.
3. 2-Methyl-trans-aconitate => (Z)-But-2-ene-1,2,3-tricarboxylate. Reaction R11264. No gene is listed for this step.
- Alternative to steps 2-3: 2-Methylcitrate => (Z)-But-2-ene-1,2,3-tricarboxylate. 2-Methylcitrate <=> (Z)-But-2-ene-1,2,3-tricarboxylate + H2O (R04424, EC 4.2.1.79). Catalysed by 2-methylcitrate dehydratase: prpD (AU37_01780).
4. (Z)-But-2-ene-1,2,3-tricarboxylate <=> (2S,3R)-3-Hydroxybutane-1,2,3-tricarboxylate. (2S,3R)-3-Hydroxybutane-1,2,3-tricarboxylate <=> (Z)-But-2-ene-1,2,3-tricarboxylate + H2O (R04425, EC 4.2.1.99). Catalysed by aconitate hydratase 2 / 2-methylisocitrate dehydratase: AU37_00805; aconitate hydratase A / 2-methylisocitrate dehydratase: AU37_06800.
5. (2S,3R)-3-Hydroxybutane-1,2,3-tricarboxylate <=> Succinate. (2S,3R)-3-Hydroxybutane-1,2,3-tricarboxylate <=> Pyruvate + Succinate (R00409, EC 4.1.3.30). Catalysed by isocitrate/methylisocitrate lyase: AU37_20555; methylisocitrate lyase: prpB (AU37_01770).
6. Succinate <=> Fumarate. Reaction R02164 (sdhA, sdhB, sdhC, sdhD, AU37_21255, AU37_21250, AU37_21245, AU37_21240), as in step 8 of module M00009.
7. Fumarate <=> (S)-Malate. Reaction R01082 (AU37_08180, AU37_21055, AU37_03670, AU37_03665, fumC), as in step 9 of module M00009.
8. (S)-Malate <=> Oxaloacetate. Reaction R00342 (AU37_16465), as in step 10 of module M00009.

Glyoxylate cycle (module M00012, complete in this genome)
1. Acetyl-CoA + Oxaloacetate <=> Citrate. Reaction R00351 (gltA, AU37_01775), as in step 1 of module M00009.
2. Citrate => cis-Aconitate. Reaction R01325 (AU37_06800, AU37_00805), as in step 2 of module M00009.
3. cis-Aconitate => Isocitrate. Reaction R01900 (AU37_06800, AU37_00805), as in step 2 of module M00009.
4. Isocitrate => Glyoxylate. Isocitrate <=> Succinate + Glyoxylate (R00479, EC 4.1.3.1). Catalysed by isocitrate/methylisocitrate lyase: AU37_20555.
5. Acetyl-CoA + Glyoxylate <=> (S)-Malate. (S)-Malate + CoA <=> Acetyl-CoA + H2O + Glyoxylate (R00472, EC 2.3.3.9). Catalysed by malate synthase: AU37_20550.
6. (S)-Malate <=> Oxaloacetate. Reaction R00342 (AU37_16465), as in step 10 of module M00009.

Entner-Doudoroff pathway, glucose-6P => glyceraldehyde-3P + pyruvate (module M00008, complete in this genome)
1. beta-D-Glucose 6-phosphate => D-Glucono-1,5-lactone 6-phosphate. Reaction R02736 (AU37_05770), as in step 1 of module M00004.
2. D-Glucono-1,5-lactone 6-phosphate => 6-Phospho-D-gluconate. Reaction R02035 (AU37_03785), as in step 2 of module M00004.
3. 6-Phospho-D-gluconate => 2-Dehydro-3-deoxy-6-phospho-D-gluconate. 6-Phospho-D-gluconate <=> 2-Dehydro-3-deoxy-6-phospho-D-gluconate + H2O (R02036, EC 4.2.1.12). Catalysed by phosphogluconate dehydratase: AU37_05775.
4. 2-Dehydro-3-deoxy-6-phospho-D-gluconate <=> D-Glyceraldehyde 3-phosphate + Pyruvate (R05605, EC 4.1.2.14). Catalysed by 2-dehydro-3-deoxyphosphogluconate aldolase / (4S)-4-hydroxy-2-oxoglutarate aldolase: AU37_05780.

Glycine cleavage system (module M00621, complete in this genome)
1. Glycine + Lipoylprotein <=> [Protein]-S8-aminomethyldihydrolipoyllysine + CO2 (R03425, EC 1.4.4.2). Catalysed by glycine cleavage system P protein (glycine dehydrogenase): AU37_14730.
2. [Protein]-S8-aminomethyldihydrolipoyllysine + Tetrahydrofolate <=> Dihydrolipoylprotein + 5,10-Methylenetetrahydrofolate + Ammonia (R04125, EC 2.1.2.10). Catalysed by glycine cleavage system T protein (aminomethyltransferase): gcvT (AU37_14740).
3. Dihydrolipoylprotein => Lipoylprotein. Dihydrolipoylprotein + NAD+ <=> Lipoylprotein + NADH + H+ (R03815, EC 1.8.1.4). Catalysed by dihydrolipoyl dehydrogenase: AU37_00780.
4. From the substrate of step 2: Glycine + Tetrahydrofolate => Ammonia + 5,10-Methylenetetrahydrofolate. Glycine + Tetrahydrofolate + NAD+ <=> 5,10-Methylenetetrahydrofolate + Ammonia + CO2 + NADH + H+ (R01221, EC 1.4.1.27). Catalysed by glycine cleavage system P protein (glycine dehydrogenase): AU37_14730; dihydrolipoyl dehydrogenase: AU37_00780; glycine cleavage system T protein (aminomethyltransferase): gcvT; glycine cleavage system H protein: AU37_14735.

Serine biosynthesis, glycerate-3P => serine (module M00020, complete in this genome)
1. 3-Phospho-D-glycerate => 3-Phosphonooxypyruvate. 3-Phospho-D-glycerate + NAD+ <=> 3-Phosphonooxypyruvate + NADH + H+ (R01513, EC 1.1.1.95). Catalysed by D-3-phosphoglycerate dehydrogenase / 2-oxoglutarate reductase: AU37_14775.
2. 3-Phosphonooxypyruvate => O-Phospho-L-serine. O-Phospho-L-serine + 2-Oxoglutarate <=> 3-Phosphonooxypyruvate + L-Glutamate (R04173, EC 2.6.1.52). Catalysed by phosphoserine aminotransferase: AU37_04560.
3. O-Phospho-L-serine => L-Serine. O-Phospho-L-serine + H2O <=> L-Serine + Orthophosphate (R00582, EC 3.1.3.3). Catalysed by phosphoserine phosphatase: serB (AU37_22390).

Pyruvate oxidation, pyruvate => acetyl-CoA (module M00307, complete in this genome)
1. Pyruvate + Thiamin diphosphate => 2-(alpha-Hydroxyethyl)thiamine diphosphate. Pyruvate + Thiamin diphosphate <=> 2-(alpha-Hydroxyethyl)thiamine diphosphate + CO2 (R00014, EC 1.2.4.1). Catalysed by pyruvate dehydrogenase E1 component: aceE (AU37_00770).
2. 2-(alpha-Hydroxyethyl)thiamine diphosphate + Enzyme N6-(lipoyl)lysine <=> [Dihydrolipoyllysine-residue acetyltransferase] S-acetyldihydrolipoyllysine + Thiamin diphosphate (R03270, EC 1.2.4.1). Catalysed by pyruvate dehydrogenase E1 component: aceE.
3. [Dihydrolipoyllysine-residue acetyltransferase] S-acetyldihydrolipoyllysine => Acetyl-CoA + Enzyme N6-(dihydrolipoyl)lysine. Acetyl-CoA + Enzyme N6-(dihydrolipoyl)lysine <=> CoA + [Dihydrolipoyllysine-residue acetyltransferase] S-acetyldihydrolipoyllysine (R02569, EC 2.3.1.12). Catalysed by pyruvate dehydrogenase E2 component (dihydrolipoyllysine-residue acetyltransferase): aceF (AU37_00775).
- Alternative to steps 1-3: Pyruvate => Acetyl-CoA. Pyruvate + CoA + NAD+ <=> Acetyl-CoA + CO2 + NADH + H+ (R00209, EC 1.2.1.104). Catalysed by pyruvate dehydrogenase E1 component: aceE; dihydrolipoyl dehydrogenase: AU37_00780; pyruvate dehydrogenase E2 component (dihydrolipoyllysine-residue acetyltransferase): aceF. Alternatively: 2 Reduced ferredoxin + Acetyl-CoA + CO2 + 2 H+ <=> 2 Oxidized ferredoxin + Pyruvate + CoA (R01196, EC 1.2.7.1). Catalysed by pyruvate-ferredoxin/flavodoxin oxidoreductase: AU37_07230. Alternatively: Pyruvate + CoA + Oxidized flavodoxin <=> Acetyl-CoA + CO2 + Reduced flavodoxin (R10866, EC 1.2.8.1). Catalysed by pyruvate-ferredoxin/flavodoxin oxidoreductase: AU37_07230.
4. Enzyme N6-(dihydrolipoyl)lysine => Enzyme N6-(lipoyl)lysine. Reaction R07618 (AU37_00780), as in step 6 of module M00009.

Cysteine biosynthesis, serine => cysteine (module M00021, complete in this genome)
1. L-Serine => O-Acetyl-L-serine. L-Serine + Acetyl-CoA <=> O-Acetyl-L-serine + CoA (R00586, EC 2.3.1.30). Catalysed by serine O-acetyltransferase: cysE (AU37_18175).
2. O-Acetyl-L-serine + Hydrogen sulfide => L-Cysteine. O-Acetyl-L-serine + Hydrogen sulfide <=> L-Cysteine + Acetate (R00897, EC 2.5.1.47). Catalysed by cysteine synthase: AU37_02240, AU37_12240.

Phosphate acetyltransferase-acetate kinase pathway, acetyl-CoA => acetate (module M00579, complete in this genome)
1. Acetyl-CoA <=> Acetyl phosphate. Acetyl-CoA + Orthophosphate <=> CoA + Acetyl phosphate (R00230, EC 2.3.1.8). Catalysed by phosphate acetyltransferase: AU37_11740.
2. Acetyl phosphate <=> Acetate. ATP + Acetate <=> ADP + Acetyl phosphate (R00315, EC 2.7.2.1). Catalysed by acetate kinase: AU37_11735.

Reductive pentose phosphate cycle (Calvin cycle) (module M00165, partly present)
1. CO2 + D-Ribulose 1,5-bisphosphate => 3-Phospho-D-glycerate. Reaction R00024. No gene is listed for this step.
2. 3-Phospho-D-glycerate <=> 3-Phospho-D-glyceroyl phosphate. Reaction R01512 (AU37_14810), as in step 7 of module M00001.
3. 3-Phospho-D-glyceroyl phosphate <=> D-Glyceraldehyde 3-phosphate. Reaction R01061 (AU37_09130), as in step 6 of module M00001.
4. D-Glyceraldehyde 3-phosphate <=> Glycerone phosphate. Reaction R01015 (AU37_20025), as in step 5 of module M00001.
5. D-Glyceraldehyde 3-phosphate + Glycerone phosphate <=> D-Fructose 1,6-bisphosphate. Reaction R01068 (AU37_14805, AU37_10795), as in step 4 of module M00001.
6. D-Fructose 1,6-bisphosphate => D-Fructose 6-phosphate. D-Fructose 1,6-bisphosphate + H2O <=> D-Fructose 6-phosphate + Orthophosphate (R00762, EC 3.1.3.11). Catalysed by fructose-1,6-bisphosphatase II: AU37_20045; fructose-1,6-bisphosphatase I: AU37_21620.
7. D-Fructose 6-phosphate + D-Glyceraldehyde 3-phosphate <=> D-Erythrose 4-phosphate + D-Xylulose 5-phosphate. Reaction R01067 (AU37_11750, AU37_11755, AU37_12455, AU37_14845), as in step 8 of module M00004.
8. D-Erythrose 4-phosphate + Glycerone phosphate => Sedoheptulose 1,7-bisphosphate. Sedoheptulose 1,7-bisphosphate <=> Glycerone phosphate + D-Erythrose 4-phosphate (R01829, EC 4.1.2.13). Catalysed by fructose-bisphosphate aldolase, class II: AU37_14805; fructose-bisphosphate aldolase, class I: AU37_10795.
9. From the product of step 7: D-Erythrose 4-phosphate + D-Fructose 6-phosphate <=> Sedoheptulose 7-phosphate + D-Glyceraldehyde 3-phosphate. Reaction R08575 (AU37_00025, AU37_12450), as in step 7 of module M00004.
10. From the product of step 8: Sedoheptulose 1,7-bisphosphate => Sedoheptulose 7-phosphate. Reaction R01845. No gene is listed for this step.
11. Sedoheptulose 7-phosphate + D-Glyceraldehyde 3-phosphate <=> D-Ribose 5-phosphate + D-Xylulose 5-phosphate. Reaction R01641 (AU37_11750, AU37_11755, AU37_12455, AU37_14845), as in step 6 of module M00004.
12. D-Ribose 5-phosphate <=> D-Ribulose 5-phosphate. Reaction R01056 (AU37_14780), as in step 5 of module M00004.
13. From the product of step 11: D-Xylulose 5-phosphate <=> D-Ribulose 5-phosphate. Reaction R01529 (AU37_17075, AU37_20020), as in step 4 of module M00004.
14. D-Ribulose 5-phosphate => D-Ribulose 1,5-bisphosphate. ATP + D-Ribulose 5-phosphate <=> ADP + D-Ribulose 1,5-bisphosphate (R01523, EC 2.7.1.19). Catalysed by phosphoribulokinase: AU37_16985.

Dicarboxylate-hydroxybutyrate cycle (module M00374, partly present)
1. Acetyl-CoA <=> Pyruvate. Reaction R01196 (AU37_07230), as in the alternative to steps 1-3 of module M00307.
2. Pyruvate => Phosphoenolpyruvate. ATP + Pyruvate + H2O <=> AMP + Phosphoenolpyruvate + Orthophosphate (R00199, EC 2.7.9.2). Catalysed by pyruvate, water dikinase: AU37_08780.
3. Phosphoenolpyruvate => Oxaloacetate. Orthophosphate + Oxaloacetate <=> H2O + Phosphoenolpyruvate + CO2 (R00345, EC 4.1.1.31). Catalysed by phosphoenolpyruvate carboxylase: AU37_20245.
4. Oxaloacetate <=> (S)-Malate. Reaction R00342 (AU37_16465), as in step 10 of module M00009.
5. (S)-Malate <=> Fumarate. Reaction R01082 (AU37_08180, AU37_21055, AU37_03670, AU37_03665, fumC), as in step 9 of module M00009.
6. Fumarate <=> Succinate. Reaction R02164 (sdhA, sdhB, sdhC, sdhD, AU37_21255, AU37_21250, AU37_21245, AU37_21240), as in step 8 of module M00009.
7. Succinate <=> Succinyl-CoA. Reaction R00405 (AU37_03545, sucC), as in step 7 of module M00009.
8. Succinyl-CoA => Succinate semialdehyde. Reaction R09280. No gene is listed for this step.
9. Succinate semialdehyde <=> 4-Hydroxybutanoic acid. Reaction R09281. No gene is listed for this step.
10. 4-Hydroxybutanoic acid => 4-Hydroxybutyryl-CoA. Reaction R09279. No gene is listed for this step.
11. 4-Hydroxybutyryl-CoA <=> Crotonoyl-CoA. Reaction R10782. No gene is listed for this step.
12. Crotonoyl-CoA <=> (S)-3-Hydroxybutanoyl-CoA. (S)-3-Hydroxybutanoyl-CoA <=> Crotonoyl-CoA + H2O (R03026, EC 4.2.1.17). Catalysed by 3-hydroxyacyl-CoA dehydrogenase / enoyl-CoA hydratase / 3-hydroxybutyryl-CoA epimerase: fadJ (AU37_12005); 3-hydroxyacyl-CoA dehydrogenase / enoyl-CoA hydratase / 3-hydroxybutyryl-CoA epimerase / enoyl-CoA isomerase: fadB (AU37_19520).
13. (S)-3-Hydroxybutanoyl-CoA <=> Acetoacetyl-CoA. (S)-3-Hydroxybutanoyl-CoA + NAD+ <=> Acetoacetyl-CoA + NADH + H+ (R01975, EC 1.1.1.35). Catalysed by 3-hydroxyacyl-CoA dehydrogenase / enoyl-CoA hydratase / 3-hydroxybutyryl-CoA epimerase: fadJ; 3-hydroxyacyl-CoA dehydrogenase / enoyl-CoA hydratase / 3-hydroxybutyryl-CoA epimerase / enoyl-CoA isomerase: fadB.
14. Acetoacetyl-CoA <=> Acetyl-CoA. 2 Acetyl-CoA <=> CoA + Acetoacetyl-CoA (R00238, EC 2.3.1.9). Catalysed by acetyl-CoA C-acetyltransferase: AU37_14550.

Further reactions
- Acetyl-CoA => Malonyl-CoA. ATP + Acetyl-CoA + HCO3- <=> ADP + Orthophosphate + Malonyl-CoA (R00742, EC 6.4.1.2). Catalysed by acetyl-CoA carboxylase, biotin carboxylase subunit: AU37_16570; acetyl-CoA carboxylase carboxyl transferase subunit alpha: AU37_01185; acetyl-CoA carboxylase carboxyl transferase subunit beta: AU37_11895; acetyl-CoA carboxylase biotin carboxyl carrier protein: AU37_16565.
- 3-Hydroxypropionyl-CoA => Propenoyl-CoA. 3-Hydroxypropionyl-CoA <=> Propenoyl-CoA + H2O (R03045, EC 4.2.1.17). Catalysed by 3-hydroxyacyl-CoA dehydrogenase / enoyl-CoA hydratase / 3-hydroxybutyryl-CoA epimerase: fadJ; 3-hydroxyacyl-CoA dehydrogenase / enoyl-CoA hydratase / 3-hydroxybutyryl-CoA epimerase / enoyl-CoA isomerase: fadB.
- 3-Methylfumaryl-CoA => (3S)-Citramalyl-CoA. 3-Methylfumaryl-CoA + H2O <=> (3S)-Citramalyl-CoA (R09282, EC 4.2.1.153). Catalysed by 3-methylfumaryl-CoA hydratase: AU37_04150.
- Hydrogen peroxide => Oxygen. 2 Hydrogen peroxide <=> Oxygen + 2 H2O (R00009, EC 1.11.1.6). Catalysed by catalase: katE (AU37_08935).
- Glycine => L-Serine. 5,10-Methylenetetrahydrofolate + Glycine + H2O <=> Tetrahydrofolate + L-Serine (R00945, EC 2.1.2.1). Catalysed by glycine hydroxymethyltransferase: AU37_12855, glyA (AU37_20155).
- (S)-Malate <=> Pyruvate. (S)-Malate + NAD+ <=> Pyruvate + CO2 + NADH + H+ (R00214, EC 1.1.1.38). Catalysed by malate dehydrogenase (oxaloacetate-decarboxylating): AU37_07690.
- Acetate => Acetyl-CoA. ATP + Acetate + CoA <=> AMP + Diphosphate + Acetyl-CoA (R00235, EC 6.2.1.1). Catalysed by acetyl-CoA synthetase: AU37_20920.
- CO2 => Formate. CO2 + Hydrogen <=> Formate (R12754, EC 1.17.98.5). Catalysed by formate dehydrogenase (hydrogenase) / hydrogen-dependent carbon dioxide reductase: AU37_20970, AU37_20975.
- 10-Formyltetrahydrofolate => 5,10-Methenyltetrahydrofolate. 5,10-Methenyltetrahydrofolate + H2O <=> 10-Formyltetrahydrofolate + H+ (R01655, EC 3.5.4.9). Catalysed by methylenetetrahydrofolate dehydrogenase (NADP+) / methenyltetrahydrofolate cyclohydrolase: AU37_02660.
- 5,10-Methenyltetrahydrofolate => 5,10-Methylenetetrahydrofolate. 5,10-Methylenetetrahydrofolate + NADP+ <=> 5,10-Methenyltetrahydrofolate + NADPH (R01220, EC 1.5.1.5). Catalysed by methylenetetrahydrofolate dehydrogenase (NADP+) / methenyltetrahydrofolate cyclohydrolase: AU37_02660.
- 5,10-Methylenetetrahydrofolate => 5-Methyltetrahydrofolate. 5-Methyltetrahydrofolate + NAD+ <=> 5,10-Methylenetetrahydrofolate + NADH + H+ (R07168, EC 1.5.1.54). Catalysed by methylenetetrahydrofolate reductase (NADH): metF (AU37_20180).
- 2-Dehydro-3-deoxy-D-gluconate => 2-Dehydro-3-deoxy-6-phospho-D-gluconate. ATP + 2-Dehydro-3-deoxy-D-gluconate <=> ADP + 2-Dehydro-3-deoxy-6-phospho-D-gluconate (R01541, EC 2.7.1.45). Catalysed by 2-dehydro-3-deoxygluconokinase: AU37_17715.
- Oxaloacetate => Phosphoenolpyruvate. ATP + Oxaloacetate <=> ADP + Phosphoenolpyruvate + CO2 (R00341, EC 4.1.1.49). Catalysed by phosphoenolpyruvate carboxykinase (ATP): AU37_17160.
- (S)-Malate <=> Pyruvate + CO2. (S)-Malate + NADP+ <=> Pyruvate + CO2 + NADPH + H+ (R00216, EC 1.1.1.40). Catalysed by malate dehydrogenase (oxaloacetate-decarboxylating)(NADP+): AU37_12445.
- D-Ribose 5-phosphate <=> 5-Phospho-alpha-D-ribose 1-diphosphate. ATP + D-Ribose 5-phosphate <=> AMP + 5-Phospho-alpha-D-ribose 1-diphosphate (R01049, EC 2.7.6.1). Catalysed by ribose-phosphate pyrophosphokinase: AU37_06455.
- 2-Oxoglutarate <=> L-Glutamate. L-Glutamate + NADP+ + H2O <=> 2-Oxoglutarate + Ammonia + NADPH + H+ (R00248, EC 1.4.1.3). Catalysed by glutamate dehydrogenase (NAD(P)+): AU37_06375.
- Succinate semialdehyde <=> 4-Hydroxybutanoic acid. 4-Hydroxybutanoic acid + NAD+ <=> Succinate semialdehyde + NADH + H+ (R01644, EC 1.1.1.61). Catalysed by 4-hydroxybutyrate dehydrogenase / sulfolactaldehyde 3-reductase: AU37_19710.
- 2-Oxoglutarate => Succinyl-CoA. 2-Oxoglutarate + CoA + NAD+ <=> Succinyl-CoA + CO2 + NADH + H+ (R08549, EC 1.2.1.105). Catalysed by 2-oxoglutarate dehydrogenase E1 component: AU37_03530; dihydrolipoyl dehydrogenase: AU37_00780; 2-oxoglutarate dehydrogenase E2 component (dihydrolipoamide succinyltransferase): AU37_03535.
- alpha-D-Glucose 6-phosphate <=> beta-D-Fructose 6-phosphate (R02740, EC 5.3.1.9). Catalysed by glucose-6-phosphate isomerase: pgi.
- L-Serine => Ammonia + Pyruvate. L-Serine <=> Pyruvate + Ammonia (R00220, EC 4.3.1.17, 4.3.1.19). Catalysed by L-serine dehydratase: AU37_06220, AU37_11075, AU37_14305, AU37_15890; threonine dehydratase: AU37_15910, AU37_19150.
- Ammonia => Carbamoyl phosphate. ATP + Ammonia + HCO3- <=> ADP + Carbamoyl phosphate + H2O (R00150, EC 2.7.2.2). Catalysed by carbamate kinase: AU37_02610, AU37_21775.
- Formate => CO2. Formate + NAD+ <=> H+ + CO2 + NADH (R00519, EC 1.17.1.9). Catalysed by formate dehydrogenase major subunit: AU37_19785, AU37_19790; formate dehydrogenase iron-sulfur subunit: AU37_19780; formate dehydrogenase subunit gamma: AU37_19775.
- D-Gluconic acid => 6-Phospho-D-gluconate. ATP + D-Gluconic acid <=> ADP + 6-Phospho-D-gluconate (R01737, EC 2.7.1.12). Catalysed by gluconokinase: gntK (AU37_17360), idnK (AU37_21870).
- Formaldehyde => Formate. S-Formylglutathione + H2O <=> Formate + Glutathione (R00527, EC 3.1.2.12). Catalysed by S-formylglutathione hydrolase: AU37_11065.
- Formaldehyde => Formate. S-(Hydroxymethyl)glutathione + NAD+ <=> S-Formylglutathione + NADH + H+ (R06983, EC 1.1.1.284). Catalysed by S-(hydroxymethyl)glutathione dehydrogenase / alcohol dehydrogenase: AU37_07360.

Modules complete in this genome
- Serine biosynthesis, glycerate-3P => serine (M00020)
- Cysteine biosynthesis, serine => cysteine (M00021)
- Citrate cycle, first carbon oxidation, oxaloacetate => 2-oxoglutarate (M00010)
- Citrate cycle, second carbon oxidation, 2-oxoglutarate => oxaloacetate (M00011)
- Glyoxylate cycle (M00012)
- Glycolysis, core module involving three-carbon compounds (M00002)
- Pentose phosphate pathway (Pentose phosphate cycle) (M00004)
- PRPP biosynthesis, ribose-5P => PRPP (M00005)
- Pentose phosphate pathway, oxidative phase, glucose-6P => ribulose-5P (M00006)
- Glycolysis (Embden-Meyerhof pathway), glucose => pyruvate (M00001)
- Pentose phosphate pathway, non-oxidative phase, fructose-6P => ribose-5P (M00007)
- Entner-Doudoroff pathway, glucose-6P => glyceraldehyde-3P + pyruvate (M00008)
- Citrate cycle (TCA cycle, Krebs cycle) (M00009)
- Glycine cleavage system (M00621)
- Phosphate acetyltransferase-acetate kinase pathway, acetyl-CoA => acetate (M00579)
- CAM (Crassulacean acid metabolism), dark (M00168)
- Pyruvate oxidation, pyruvate => acetyl-CoA (M00307)
- Methylcitrate cycle (M00982)
